Cationic antimicrobial peptide (CAMP) resistance - Altererythrobacter sp. N1
KEGG pathway altn01503
Organism: Altererythrobacter sp. N1 (Prokaryotes > Bacteria > Alphaproteobacteria > Altererythrobacter)
The steps and any description are KEGG's general ones. This genome's genes are matched to them by orthology.
Only part of this genome's gene assignments is listed here.
Class: Human Diseases > Drug resistance: antimicrobial

## Genes
* LBX01_03490: TolC family outer membrane protein [K12340]
